AGORA2 Enterococcus faecalis B4568: Fructose and mannose metabolism
Organism: Enterococcus faecalis B4568
11 reactions and 9 genes.

reaction | equation | compartment | EC | gene rule | PMID
FBA2: D-Fructose 1-Phosphate D-Glyceraldehyde-3-Phosphate-Lyase | D-Fructose 1-phosphate <=> Dihydroxyacetone phosphate + D-Glyceraldehyde | cytosol | 4.1.2.13 | SQK_RS10230 | -
RMPA: Rhamnulose-1-phosphate aldolase | L-Rhamnulose 1-phosphate <=> Dihydroxyacetone phosphate + (S)-lactaldehyde | cytosol | 4.1.2.19 | SQK_RS06315 | -
HEX4: Hexokinase (D-Mannose:ATP) | ATP + D-Mannose => ADP + H+ + D-Mannose 6-phosphate | cytosol | 2.7.1.1, 2.7.1.7 | - | -
MAN6PI: Mannose-6-Phosphate Isomerase | D-Mannose 6-phosphate <=> D-Fructose 6-phosphate | cytosol | 5.3.1.8 | SQK_RS16610 | -
M1PD: mannitol-1-phosphate 5-dehydrogenase | D-Mannitol 1-phosphate + NAD+ <=> D-Fructose 6-phosphate + H+ + NADH | cytosol | 1.1.1.17 | SQK_RS06210 | -
SBTPD: sorbitol-6-phosphate dehydrogenase | NAD+ + D-Sorbitol 6-phosphate <=> D-Fructose 6-phosphate + H+ + NADH | cytosol | 1.1.1.140 | SQK_RS04050 | -
PMANM: Phosphomannomutase | D-Mannose 1-phosphate <=> D-Mannose 6-phosphate | cytosol | 5.4.2.8 | SQK_RS16000 | -
RMI: L-rhamnose isomerase | L-Rhamnose <=> L-Rhamnulose | cytosol | 5.3.1.14 | SQK_RS06310 | -
RMK: rhamnulokinase | ATP + L-Rhamnulose => ADP + H+ + L-Rhamnulose 1-phosphate | cytosol | 2.7.1.5 | SQK_RS06305 | -
XYLI2: xylose isomerase | D-glucose <=> D-Fructose | cytosol | 5.3.1.5 | SQK_RS07215 | -
HEX7: Hexokinase (D-Fructose:ATP) | ATP + D-Fructose => ADP + D-Fructose 6-phosphate + H+ | cytosol | 2.7.1.1, 2.7.1.4 | - | -

Genes: SQK_RS10230, SQK_RS06210, SQK_RS16610, SQK_RS16000, SQK_RS06310, SQK_RS06305, SQK_RS06315, SQK_RS04050, SQK_RS07215